Cardiolipin Biosynthesis CL(20:2(11Z,14Z)/16:0/20:2(11Z,14Z)/14:0) (SMP0298750)

Organism: Mus musculus
Category: Metabolite Pathway / Metabolic

Summary:
Cardiolipin (CL) is an important component of the inner mitochondrial membrane where it constitutes about 20% of the total lipid composition. It is essential for the optimal function of numerous enzymes that are involved in mitochondrial energy metabolism (Wikipedia). Cardiolipin biosynthesis occurs mainly in the mitochondria, but there also exists an alternative synthesis route for CDP-diacylglycerol that takes place in the endoplasmic reticulum. This second route may supplement this pathway. All membrane-localized enzymes are coloured dark green in the image. First, dihydroxyacetone phosphate (or glycerone phosphate) from glycolysis is used by the cytosolic enzyme glycerol-3-phosphate dehydrogenase [NAD(+)] to synthesize sn-glycerol 3-phosphate. Second, the mitochondrial outer membrane enzyme glycerol-3-phosphate acyltransferase esterifies an acyl-group to the sn-1 position of sn-glycerol 3-phosphate to form 1-acyl-sn-glycerol 3-phosphate (lysophosphatidic acid or LPA). Third, the enzyme 1-acyl-sn-glycerol-3-phosphate acyltransferase converts LPA into phosphatidic acid (PA or 1,2-diacyl-sn-glycerol 3-phosphate) by esterifying an acyl-group to the sn-2 position of the glycerol backbone. PA is then transferred to the inner mitochondrial membrane to continue cardiolipin synthesis. Fourth, magnesium-dependent phosphatidate cytidylyltransferase catalyzes the conversion of PA into CDP-diacylglycerol. Fifth, CDP-diacylglycerol--glycerol-3-phosphate 3-phosphatidyltransferase synthesizes phosphatidylglycerophosphate (PGP). Sixth, phosphatidylglycerophosphatase and protein-tyrosine phosphatase dephosphorylates PGP to form phosphatidylglycerol (PG). Last, cardiolipin synthase catalyzes the synthesis of cardiolipin by transferring a phosphatidyl group from a second CDP-diacylglycerol to PG. It requires a divalent metal cation cofactor.

Proteins:
Glycerol-3-phosphate dehydrogenase [NAD(+)], cytoplasmic (Gpd1, P13707); Glycerol-3-phosphate dehydrogenase [NAD(+)], cytoplasmic (Gpd1, Q5DTS5); 1-Acyl-sn-glycerol-3-phosphate acyltransferase epsilon (Agpat5, Q9D1E8); 1-acyl-sn-glycerol-3-phosphate acyltransferase epsilon (Agpat5, Q8CGN6); Phosphatidate cytidylyltransferase 2 (Cds2, Q99L43); Phosphatidate cytidylyltransferase 2 (Cds2, Q6NSU1); CDP-diacylglycerol--glycerol-3-phosphate 3-phosphatidyltransferase, mitochondrial (Pgs1, Q8BHF7); CDP-diacylglycerol--glycerol-3-phosphate 3-phosphatidyltransferase, mitochondrial (Pgs1, Q8R4R7); Phosphatidylglycerophosphatase and protein-tyrosine phosphatase 1 (Ptpmt1, Q66GT5); Phosphatidylglycerophosphatase and protein-tyrosine phosphatase 1 (Ptpmt1, Q9D622); Glycerol-3-phosphate acyltransferase; Cardiolipin synthase

Genes in the diagram:
Gpam, Crls1

Metabolites:
Coenzyme A; Cytidine monophosphate; Cytidine triphosphate; Dihydroxyacetone phosphate; Eicosadienoyl-CoA; Glycerol 3-phosphate; Hydrogen Ion; LysoPA(20:2(11Z,14Z)/0:0); NAD; NADH; PA(20:2(11Z,14Z)/16:0); PG(16:0/16:0); Phosphate; Pyrophosphate; Water

Reactions among these elements:
1. Dihydroxyacetone phosphate + NADH => Glycerol 3-phosphate + NAD; catalysed by Glycerol-3-phosphate dehydrogenase [NAD(+)], cytoplasmic (Gpd1)
2. Eicosadienoyl-CoA + Glycerol 3-phosphate => Coenzyme A + LysoPA(20:2(11Z,14Z)/0:0); catalysed by Glycerol-3-phosphate acyltransferase (Gpam)

References:
PMID 3027100, PMID 3755721, PMID 3015943, PMID 1721057, PMID 16682971, PMID 16141072